Valine, leucine and isoleucine biosynthesis in Leptospira interrogans serovar Linhai str. 56609
Subsystem of 1395589.3 (emmamglass/PATHGENN), a genome-scale metabolic model of Leptospira interrogans serovar Linhai str. 56609. It holds 18 reactions and 15 genes.
The model file names no subsystems; reactions are grouped by the subsystem or pathway that their identifiers have in BiGG, VMH, KEGG or MetaCyc, so a group may be only a fragment of its pathway.
Gene identifiers with a prefix, such as lis:LIL_12594, appear to be sequence matches in KEGG and can belong to other species.

- L-Valine + Pyruvate <=> 3-Methyl-2-oxobutanoate + L-Alanine in the cytosol. Valine--Pyruvate Aminotransferase (EC 2.6.1.66), encoded by lis:LIL_12594 or lil:LA_0171 or lis:LIL_13438.
- H2O + Acetyl-CoA + 3-Methyl-2-oxobutanoate => CoA + H+ + 2-Isopropylmalate in the cytosol. 2-Isopropylmalate Synthase (EC 2.3.3.13, 4.1.3.12), encoded by lis:LIL_11850 or lis:LIL_10407.
- 2-Isopropylmalate <=> H2O + 2-Isopropylmaleate in the cytosol. Isopropylmalate Isomerase (EC 4.2.1.33), encoded by lis:LIL_11945 or lis:LIL_11946.
- 3-Isopropylmalate <=> 2-Isopropylmaleate + H2O in the cytosol. Isopropylmalate Isomerase (EC 4.2.1.33), encoded by lis:LIL_11945 or lis:LIL_11946.
- 2,3-Dihydroxy-3-methylvalerate => 3MOP + H2O in the cytosol. Dihydroxy-Acid Dehydratase (EC 4.2.1.9), encoded by lil:LA_2959.
- 2 Pyruvate + H+ => CO2 + (2S)-2-hydroxy-2-methyl-3-oxobutanoate in the cytosol. (S)-2-acetolactate pyruvate-lyase (carboxylating) (EC 2.2.1.6, 4.1.3.18), encoded by lil:LA_2569 or rub:GBA63_11955 or lil:LA_2570 or lis:LIL_12854.
- NADPH + H+ + (2S)-2-hydroxy-2-methyl-3-oxobutanoate <=> NADP + (2R)-2,3-dihydroxy-3-methylbutanoate in the cytosol. (R)-2,3-Dihydroxy-3-methylbutanoate:NADP+ oxidoreductase (isomerizing) (EC 1.1.1.86), encoded by lil:LA_4242.
- (2R)-2,3-dihydroxy-3-methylbutanoate => H2O + 3-Methyl-2-oxobutanoate in the cytosol. (R)-2,3-Dihydroxy-3-methylbutanoate hydro-lyase (EC 4.2.1.9), encoded by lil:LA_2959.
- (2S)-2-hydroxy-2-methyl-3-oxobutanoate <=> 2-Oxo-3-hydroxyisovalerate in the cytosol. (S)-2-Acetolactate methylmutase (EC 1.1.1.86, 5.4.99.3), encoded by lil:LA_4242.
- NADP + 2,3-Dihydroxy-isovalerate <=> NADPH + H+ + 2-Oxo-3-hydroxyisovalerate in the cytosol. (R)-2,3-Dihydroxy-3-methylbutanoate:NADP+ oxidoreductase (EC 1.1.1.86), encoded by lil:LA_4242.
- NADP + 2,3-Dihydroxy-3-methylvalerate <=> NADPH + H+ + (R)-3-Hydroxy-3-methyl-2-oxopentanoate in the cytosol. (R)-2,3-Dihydroxy-3-methylpentanoate:NADP+ oxidoreductase (EC 1.1.1.86), encoded by lil:LA_4242.
- 2-Aceto-2-hydroxybutanoate <=> (R)-3-Hydroxy-3-methyl-2-oxopentanoate in the cytosol. (S)-2-Aceto-2-hydroxybutanoate:NADP+ oxidoreductase (isomerizing) (EC 1.1.1.86, 5.4.99.3), encoded by lil:LA_4242.
- H2O + Pyruvate + Acetyl-CoA => CoA + H+ + D-Citramalate in the cytosol. (R)-citramalate synthase (EC 2.3.1.182), encoded by lic:LIC_11597.
- D-Citramalate <=> H2O + Citraconate in the cytosol. (R)-2-Methylmalate Hydro-Lyase (EC 4.2.1.35), encoded by lis:LIL_11945 or lis:LIL_11946.
- Citraconate + H2O <=> D-erythro-3-Methylmalate in the cytosol. 2-methylmaleate hydratase, encoded by lis:LIL_11945 or lis:LIL_11946.
- NAD + D-erythro-3-Methylmalate => NADH + CO2 + 2-Oxobutyrate in the cytosol. (2R,3S)-3-methylmalate:NAD+ oxidoreductase (EC 1.1.1.85), encoded by lis:LIL_11892.
- Pyruvate + H+ + 2-Oxobutyrate <=> CO2 + 2-Aceto-2-hydroxybutanoate in the cytosol. Acetolactate Synthase (EC 2.2.1.6), encoded by lil:LA_2569 or rub:GBA63_11955 or lil:LA_2570 or lis:LIL_12854.
- NAD + 3-Isopropylmalate <=> 2-isopropyl-3-oxosuccinate + NADH + H+ in the cytosol. (2R,3S)-3-isopropylmalate:NAD+ oxidoreductase (EC 1.1.1.85), encoded by lis:LIL_11892.

Genes: lis:LIL_12594, lil:LA_0171, lis:LIL_13438, lis:LIL_11945, lis:LIL_11946, lil:LA_2959, lil:LA_2569, rub:GBA63_11955, lil:LA_2570, lis:LIL_12854, lil:LA_4242, lis:LIL_11850, lis:LIL_10407, lic:LIC_11597, lis:LIL_11892